AGORA2 Roseburia intestinalis XB6B4: Histidine metabolism
Organism: Roseburia intestinalis XB6B4
11 reactions and 10 genes.

reaction | equation | compartment | EC | gene rule | PMID
ATP phosphoribosyltransferase | ATP + 5-Phospho-alpha-D-ribose 1-diphosphate => Diphosphate + 1-(5-Phosphoribosyl)-ATP | cytosol | 2.4.2.17 | 718255.3.2602_2.peg | -
phosphoribosyl-ATP pyrophosphatase | H2O + 1-(5-Phosphoribosyl)-ATP => H+ + Diphosphate + 1-(5-Phosphoribosyl)-AMP | cytosol | 3.6.1.31 | 718255.3.2607_5_4.peg | -
phosphoribosyl-AMP cyclohydrolase | H2O + 1-(5-Phosphoribosyl)-AMP => 1-(5-Phosphoribosyl)-5-[(5-phosphoribosylamino)methylideneamino]imidazole-4-carboxamide | cytosol | 3.5.4.19 | 718255.3.2607_5_4.peg | -
1-(5-phosphoribosyl)-5-[(5-phosphoribosylamino)methylideneamino)imidazole-4-carboxamide isomerase | 1-(5-Phosphoribosyl)-5-[(5-phosphoribosylamino)methylideneamino]imidazole-4-carboxamide <=> 5-[(5-phospho-1-deoxyribulos-1-ylamino)methylideneamino]-1-(5-phosphoribosyl)imidazole-4-carboxamide | cytosol | 5.3.1.16 | 718255.3.1597_6.peg | -
Imidazole-glycerol-3-phosphate synthase | L-glutamine + 5-[(5-phospho-1-deoxyribulos-1-ylamino)methylideneamino]-1-(5-phosphoribosyl)imidazole-4-carboxamide => 5-Amino-1-(5-Phospho-D-ribosyl)imidazole-4-carboxamide + D-erythro-1-(Imidazol-4-yl)glycerol 3-phosphate + L-glutamate + H+ | cytosol | 2.4.2.- | 718255.3.3397_7.peg | -
imidazoleglycerol-phosphate dehydratase | D-erythro-1-(Imidazol-4-yl)glycerol 3-phosphate => H2O + 3-(Imidazol-4-yl)-2-oxopropyl phosphate | cytosol | 4.2.1.19 | 718255.3.2605_8.peg | -
Histidinol-phosphate aminotransferase (EC 2.6.1.9) | 2-Oxoglutarate + L-Histidinol phosphate <=> L-glutamate + 3-(Imidazol-4-yl)-2-oxopropyl phosphate | cytosol | 2.6.1.9 | 718255.3.3162_9.peg or 718255.3.3801_9.peg | -
histidinol-phosphatase | H2O + L-Histidinol phosphate => L-Histidinol + phosphate | cytosol | 3.1.3.15 | 718255.3.3884_11.peg | -
histidinol dehydrogenase | H2O + L-Histidinol + 2 NAD+ => 3 H+ + L-histidine + 2 NADH | cytosol | 1.1.1.23 | 718255.3.2604_15.peg | -
L-histidinol:NAD+ oxidoreductase | L-Histidinol + NAD+ <=> H+ + L-Histidinal + NADH | cytosol | - | RO1_14100 | -
L-histidinal:NAD+ oxidoreductase | H2O + L-Histidinal + NAD+ => 2 H+ + L-histidine + NADH | cytosol | - | RO1_14100 | -